A KEGG organism pathway
Organism: Helicobacter pylori F32 (Prokaryotes > Bacteria > Campylobacterota > Helicobacter)
Genes are placed on KEGG's reference pathway by orthology. The organism may not use every step.

Reactions
Phenylpyruvate <=> L-Phenylalanine. L-Phenylalanine + 2-Oxoglutarate <=> Phenylpyruvate + L-Glutamate (R00694, EC 2.6.1.1). Catalysed by aspartate aminotransferase: aspB (HPF32_0648).
D-Phenylalanine => Phenylpyruvate. D-Phenylalanine + H2O + Quinone <=> Phenylpyruvate + Ammonia + Hydroquinone (R01374, EC 1.4.5.1). Catalysed by D-amino-acid dehydrogenase: dadA (HPF32_0416).
2-Phenylacetamide => Phenylacetic acid. 2-Phenylacetamide + H2O <=> Phenylacetic acid + Ammonia (R02540, EC 3.5.1.4). Catalysed by amidase: amiE (HPF32_0304).

Name of this pathway: Phenylalanine metabolism - Helicobacter pylori F32
KEGG pathway heq00360
Class: Metabolism > Amino acid metabolism
